# Non-homologous end-joining - Xanthomonas hortorum
KEGG pathway xhr03450
Organism: Xanthomonas hortorum (Prokaryotes > Bacteria > other Gammaproteobacteria > Xanthomonas)
Projected from a reference pathway through KEGG orthologs, so not all of it need apply to this organism.
Class: Genetic Information Processing > Replication and repair

Nonhomologous end joining (NHEJ) eliminates DNA double-strand breaks (DSBs) by direct ligation. NHEJ involves binding of the KU heterodimer to double-stranded DNA ends, recruitment of DNA-PKcs (MRX complex in yeast), processing of ends, and recruitment of the DNA ligase IV (LIG4)-XRCC4 complex, which brings about ligation. A recent study shows that bacteria accomplish NHEJ using just two proteins (Ku and DNA ligase), whereas eukaryotes require many factors. NHEJ repairs DSBs at all stages of the cell cycle, bringing about the ligation of two DNA DSBs without the need for sequence homology, and so is error-prone.

Genes:
* XJ27_16250: Ku protein [K10979]
* XJ27_16255: DNA ligase
